ecModel (SysBioChalmers/EnzymeConstrained_humanModels): Phosphatidylinositol phosphate metabolism
Organism: Homo sapiens
18 reactions and 12 genes.

1. Glcn-Acylpi Mannosyltransferase, Endoplasmic Reticulum (No1)
   glucosaminyl-acylphosphatidylinositol [endoplasmic reticulum] + 0.1 Dolichyl Phosphate D-Mannose, Human Uterine Homolog [endoplasmic reticulum] + 5.0875e-08 prot_Q9H3S5 [extracellular] + 5.0875e-08 prot_Q8TBF5 [extracellular] → H+ [endoplasmic reticulum] + mgacpail heparan sulfate [endoplasmic reticulum] + 0.1 Dolichyl Phosphate [endoplasmic reticulum]
   Genes: PIGM and PIGX

2. H2 Mannosyltransferase, Endoplasmic Reticulum (No1)
   mgacpail heparan sulfate [endoplasmic reticulum] + 0.1 Dolichyl Phosphate D-Mannose, Human Uterine Homolog [endoplasmic reticulum] + 5.0875e-08 prot_Q9NUD9 [extracellular] → H+ [endoplasmic reticulum] + m2gacpail heparan sulfate [endoplasmic reticulum] + 0.1 Dolichyl Phosphate [endoplasmic reticulum]
   Genes: PIGV

3. H3 Mannosyltransferase, Endoplasmic Reticulum (No1)
   m2gacpail heparan sulfate [endoplasmic reticulum] + 0.1 Dolichyl Phosphate D-Mannose, Human Uterine Homolog [endoplasmic reticulum] + 5.0875e-08 prot_Q92521 [extracellular] → H+ [endoplasmic reticulum] + m3gacpail heparan sulfate [endoplasmic reticulum] + 0.1 Dolichyl Phosphate [endoplasmic reticulum]
   Genes: PIGB

4. H5 Mannosyltransferase, Endoplasmic Reticulum (No1)
   emgacpail heparan sulfate [endoplasmic reticulum] + 0.1 Dolichyl Phosphate D-Mannose, Human Uterine Homolog [endoplasmic reticulum] + 5.0875e-08 prot_Q9NUD9 [extracellular] → H+ [endoplasmic reticulum] + memgacpail heparan sulfate [endoplasmic reticulum] + 0.1 Dolichyl Phosphate [endoplasmic reticulum]
   Genes: PIGV

5. B Mannosyltransferase, Endoplasmic Reticulum (No1)
   memgacpail heparan sulfate [endoplasmic reticulum] + 0.1 Dolichyl Phosphate D-Mannose, Human Uterine Homolog [endoplasmic reticulum] + 5.0875e-08 prot_Q92521 [extracellular] → H+ [endoplasmic reticulum] + m2emgacpail heparan sulfate [endoplasmic reticulum] + 0.1 Dolichyl Phosphate [endoplasmic reticulum]
   Genes: PIGB

6. H6 Mannosyltransferase, Endoplasmic Reticulum (No1)
   m2emgacpail heparan sulfate [endoplasmic reticulum] + 0.1 Dolichyl Phosphate D-Mannose, Human Uterine Homolog [endoplasmic reticulum] + 5.0875e-08 prot_Q86VD9 [extracellular] → H+ [endoplasmic reticulum] + m3emgacpail heparan sulfate [endoplasmic reticulum] + 0.1 Dolichyl Phosphate [endoplasmic reticulum]
   Genes: PIGZ

7. H7 Mannosyltransferase, Endoplasmic Reticulum (No1)
   em2emgacpail heparan sulfate [endoplasmic reticulum] + 0.1 Dolichyl Phosphate D-Mannose, Human Uterine Homolog [endoplasmic reticulum] + 5.0875e-08 prot_Q86VD9 [extracellular] → H+ [endoplasmic reticulum] + mem2emgacpail heparan sulfate [endoplasmic reticulum] + 0.1 Dolichyl Phosphate [endoplasmic reticulum]
   Genes: PIGZ

8. Phosphatidylinositol-3,4-Bisphosphate 4-Phosphatase (No1)
   H2O [mitochondria] + phosphatidylinositol-4,5-bisphosphate [mitochondria] + 5.0413e-07 prot_Q9NWU1 [extracellular] → Pi [mitochondria] + 1-phosphatidyl-1D-myo-inositol-5-phosphate [mitochondria]
   Genes: OXSM

9. 1-Phosphatidylinositol 4-Kinase (arm)
   ATP + 1-phosphatidyl-1D-myo-inositol-5-phosphate → pmet_RE2972M  (mitochondria)
   Genes: PI4KB or PI4KA

10. 1-Phosphatidylinositol 4-Kinase (No1)
   0.00010028 prot_Q9UBF8 [extracellular] + pmet_RE2972M [mitochondria] → ADP [mitochondria] + H+ [mitochondria] + phosphatidylinositol-4,5-bisphosphate [mitochondria]
   Genes: PI4KB

11. 1-Phosphatidylinositol 4-Kinase (No2)
   0.00010028 prot_P42356 [extracellular] + pmet_RE2972M [mitochondria] → ADP [mitochondria] + H+ [mitochondria] + phosphatidylinositol-4,5-bisphosphate [mitochondria]
   Genes: PI4KA

12. Phosphatidylinositol-3,4-Bisphosphate 4-Phosphatase (reversible) (No1)
   Pi [mitochondria] + 1-phosphatidyl-1D-myo-inositol-5-phosphate [mitochondria] + 5.0413e-07 prot_Q9NWU1 [extracellular] → H2O [mitochondria] + phosphatidylinositol-4,5-bisphosphate [mitochondria]
   Genes: OXSM

13. 1-Phosphatidylinositol-4-Phosphate 5-Kinase (arm)
   ATP + phosphatidylinositol-3,5-bisphosphate → pmet_RE1957R  (endoplasmic reticulum)
   Genes: PIP4K2A or PIP4K2C or PIP4K2B

14. 1-Phosphatidylinositol-4-Phosphate 5-Kinase (No1)
   0.026455 prot_P48426 [extracellular] + pmet_RE1957R [endoplasmic reticulum] → ADP [endoplasmic reticulum] + H+ [endoplasmic reticulum] + phosphatidylinositol-3,4,5-trisphosphate [endoplasmic reticulum]
   Genes: PIP4K2A

15. Phosphatidylinositol-3,4,5-Trisphosphate 3-Phosphatase (No1)
   H2O [endoplasmic reticulum] + phosphatidylinositol-3,4,5-trisphosphate [endoplasmic reticulum] + 0.0023148 prot_Q6XPS3 [extracellular] → phosphatidylinositol-3,5-bisphosphate [endoplasmic reticulum] + Pi [endoplasmic reticulum]
   Genes: TPTE2

16. Phosphatidylinositol-3,4,5-Trisphosphate 3-Phosphatase (reversible) (No1)
   phosphatidylinositol-3,5-bisphosphate [endoplasmic reticulum] + Pi [endoplasmic reticulum] + 0.0023148 prot_Q6XPS3 [extracellular] → H2O [endoplasmic reticulum] + phosphatidylinositol-3,4,5-trisphosphate [endoplasmic reticulum]
   Genes: TPTE2

17. 1-Phosphatidylinositol-4-Phosphate 5-Kinase (No2)
   0.026455 prot_Q8TBX8 [extracellular] + pmet_RE1957R [endoplasmic reticulum] → ADP [endoplasmic reticulum] + H+ [endoplasmic reticulum] + phosphatidylinositol-3,4,5-trisphosphate [endoplasmic reticulum]
   Genes: PIP4K2C

18. 1-Phosphatidylinositol-4-Phosphate 5-Kinase (No3)
   0.026455 prot_P78356 [extracellular] + pmet_RE1957R [endoplasmic reticulum] → ADP [endoplasmic reticulum] + H+ [endoplasmic reticulum] + phosphatidylinositol-3,4,5-trisphosphate [endoplasmic reticulum]
   Genes: PIP4K2B